Pathway: Biosynthesis of nucleotide sugars - Bifidobacterium adolescentis ATCC 15703
KEGG pathway bad01250
Organism: Bifidobacterium adolescentis ATCC 15703 (Prokaryotes > Bacteria > Actinomycetota > Bifidobacterium)
The steps and any description are KEGG's general ones. This genome's genes are matched to them by orthology.
Class: Pathway map

[UDP-MurNAc biosynthesis, Fru-6P => UDP-MurNAc (module M00995, complete in this genome)]
(1) D-Fructose 6-phosphate => D-Glucosamine 6-phosphate. L-Glutamine + D-Fructose 6-phosphate <=> L-Glutamate + D-Glucosamine 6-phosphate (R00768, EC 2.6.1.16). Catalysed by glutamine---fructose-6-phosphate transaminase (isomerizing): glmS (BAD_0473).
(2) D-Glucosamine 6-phosphate => alpha-D-Glucosamine 1-phosphate. alpha-D-Glucosamine 1-phosphate <=> D-Glucosamine 6-phosphate (R02060, EC 5.4.2.10). Catalysed by phosphoglucosamine mutase: mrsA (BAD_1294).
(3) alpha-D-Glucosamine 1-phosphate => N-Acetyl-alpha-D-glucosamine 1-phosphate. Acetyl-CoA + alpha-D-Glucosamine 1-phosphate <=> CoA + N-Acetyl-alpha-D-glucosamine 1-phosphate (R05332, EC 2.3.1.157). Catalysed by bifunctional UDP-N-acetylglucosamine pyrophosphorylase / glucosamine-1-phosphate N-acetyltransferase: BAD_0871.
(4) N-Acetyl-alpha-D-glucosamine 1-phosphate => UDP-N-acetyl-alpha-D-glucosamine. UTP + N-Acetyl-alpha-D-glucosamine 1-phosphate <=> Diphosphate + UDP-N-acetyl-alpha-D-glucosamine (R00416, EC 2.7.7.23). Catalysed by bifunctional UDP-N-acetylglucosamine pyrophosphorylase / glucosamine-1-phosphate N-acetyltransferase: BAD_0871.
(5) UDP-N-acetyl-alpha-D-glucosamine => UDP-N-acetyl-3-(1-carboxyvinyl)-D-glucosamine. Phosphoenolpyruvate + UDP-N-acetyl-alpha-D-glucosamine <=> UDP-N-acetyl-3-(1-carboxyvinyl)-D-glucosamine + Orthophosphate (R00660, EC 2.5.1.7). Catalysed by UDP-N-acetylglucosamine 1-carboxyvinyltransferase: murA (BAD_0183).
(6) UDP-N-acetyl-3-(1-carboxyvinyl)-D-glucosamine => UDP-N-acetylmuramate. UDP-N-acetylmuramate + NAD+ <=> UDP-N-acetyl-3-(1-carboxyvinyl)-D-glucosamine + NADH + H+ (R03191, EC 1.3.1.98). Catalysed by UDP-N-acetylmuramate dehydrogenase: murB (BAD_0294). Alternatively: UDP-N-acetylmuramate + NADP+ <=> UDP-N-acetyl-3-(1-carboxyvinyl)-D-glucosamine + NADPH + H+ (R03192, EC 1.3.1.98). Catalysed by UDP-N-acetylmuramate dehydrogenase: murB.

[dTDP-L-Rha biosynthesis, Glc-1P => dTDP-L-Rha (module M00793, complete in this genome)]
(1) D-Glucose 1-phosphate => dTDP-glucose. dTTP + D-Glucose 1-phosphate <=> Diphosphate + dTDP-glucose (R02328, EC 2.7.7.24). Catalysed by glucose-1-phosphate thymidylyltransferase: BAD_1509.
(2) dTDP-glucose => dTDP-4-oxo-6-deoxy-D-glucose. dTDP-glucose <=> dTDP-4-oxo-6-deoxy-D-glucose + H2O (R06513, EC 4.2.1.46). Catalysed by dTDP-glucose 4,6-dehydratase: rmlB1 (BAD_1495), rmlB1 (BAD_1507).
(3) dTDP-4-oxo-6-deoxy-D-glucose <=> dTDP-4-dehydro-beta-L-rhamnose (R06514, EC 5.1.3.13). Catalysed by dTDP-4-dehydrorhamnose 3,5-epimerase/reductase: rmlCD (BAD_1508).
(4) dTDP-4-dehydro-beta-L-rhamnose => dTDP-L-rhamnose. dTDP-L-rhamnose + NADP+ <=> dTDP-4-dehydro-beta-L-rhamnose + NADPH + H+ (R02777, EC 1.1.1.133). Catalysed by dTDP-4-dehydrorhamnose 3,5-epimerase/reductase: rmlCD.

[UDP-Glc biosynthesis, Glc => UDP-Glc (module M00549, complete in this genome)]
(1) alpha-D-Glucose => alpha-D-Glucose 6-phosphate. Polyphosphate + alpha-D-Glucose <=> Polyphosphate + alpha-D-Glucose 6-phosphate (R02189, EC 2.7.1.63). Catalysed by polyphosphate glucokinase: ppgK (BAD_0957).
(2) alpha-D-Glucose 6-phosphate => D-Glucose 1-phosphate. D-Glucose 1-phosphate <=> alpha-D-Glucose 6-phosphate (R00959, EC 5.4.2.2). Catalysed by phosphoglucomutase: pgm (BAD_0365).
(3) D-Glucose 1-phosphate => UDP-glucose. UTP + D-Glucose 1-phosphate <=> Diphosphate + UDP-glucose (R00289, EC 2.7.7.9). Catalysed by UTP--glucose-1-phosphate uridylyltransferase: ugpA (BAD_0816).

[UDP-Gal biosynthesis, Gal => UDP-Gal (module M00554, complete in this genome)]
(1) alpha-D-Galactose => alpha-D-Galactose 1-phosphate. ATP + alpha-D-Galactose <=> ADP + alpha-D-Galactose 1-phosphate (R01092, EC 2.7.1.6). Catalysed by galactokinase: galK (BAD_1331).
(2) alpha-D-Galactose 1-phosphate => UDP-alpha-D-galactose. UDP-glucose + alpha-D-Galactose 1-phosphate <=> D-Glucose 1-phosphate + UDP-alpha-D-galactose (R00955, EC 2.7.7.12). Catalysed by UDPglucose--hexose-1-phosphate uridylyltransferase: galT1 (BAD_1332).

[UDP-Galf biosynthesis, UDP-Glc => UDP-Galf (module M01004, complete in this genome)]
(1) UDP-glucose <=> UDP-alpha-D-galactose (R00291, EC 5.1.3.2). Catalysed by UDP-glucose 4-epimerase: galE2 (BAD_0391).
(2) UDP-alpha-D-galactose <=> UDP-alpha-D-galactofuranose (R00505, EC 5.4.99.9). Catalysed by UDP-galactopyranose mutase: gif (BAD_0159).

[Further reactions]
  D-Glucose 1-phosphate => ADP-glucose. ATP + D-Glucose 1-phosphate <=> Diphosphate + ADP-glucose (R00948, EC 2.7.7.27). Catalysed by glucose-1-phosphate adenylyltransferase: glgC (BAD_0716).
  alpha-D-Glucose 6-phosphate <=> D-Fructose 6-phosphate (R13199, EC 5.3.1.9). Catalysed by glucose-6-phosphate isomerase: pgi (BAD_0231).
  UDP-L-arabinose <=> UDP-L-arabinofuranose (R09009, EC 5.4.99.9). Catalysed by UDP-galactopyranose mutase: gif.
  D-Fructose => D-Fructose 6-phosphate. ATP + D-Fructose <=> ADP + D-Fructose 6-phosphate (R00760, EC 2.7.1.4). Catalysed by fructokinase: BAD_1096.

[Modules complete in this genome]
  UDP-Glc biosynthesis, Glc => UDP-Glc (M00549)
  UDP-Gal biosynthesis, Gal => UDP-Gal (M00554)
  dTDP-L-Rha biosynthesis, Glc-1P => dTDP-L-Rha (M00793)
  UDP-GlcNAc biosynthesis, prokaryotes, Fru-6P => UDP-GlcNAc (M00909)
  UDP-MurNAc biosynthesis, Fru-6P => UDP-MurNAc (M00995)
  UDP-Galf biosynthesis, UDP-Glc => UDP-Galf (M01004)
